Phosphatidylethanolamine Biosynthesis PE(18:3(6Z,9Z,12Z)/22:5(4Z,7Z,10Z,13Z,16Z)) (SMP0015340, PW016212)

Organism: Homo sapiens
Category: Metabolite Pathway / Metabolic

Summary:
Phosphatidylethanolamines (PE) are a class of phospholipids that incorporate a phosphoric acid headgroup into a diacylglycerol backbone. They are the second most abundant phospholipid in eukaryotic cell membranes, and contrary to phosphatidylcholine, it is concentrated with phosphatidylserine in the cell membrane's inner leaflet. In Homo sapiens, there exist two phosphatidylethanolamine biosynthesis pathways. In the visualization, all enzymes that are dark green in colour are membrane-localized. The first pathway synthesizes phosphatidylethanolamine from ethanolamine via the Kennedy pathway. First, the cytosol-localized enzyme choline/ethanolamine kinase catalyzes the conversion of choline into phosphocholine. Second, choline-phosphate cytidylyltransferase, localized to the endoplasmic reticulum membrane, catalyzes the conversion of phosphocholine to CDP-choline. Last, choline/ethanolaminephosphotransferase catalyzes phosphatidylcholine biosynthesis from CDP-choline. It requires either magnesium or manganese ions as cofactors. Phosphatidylethanolamine is also synthesized from phosphatidylserine at the mitochondrial inner membrane by phosphatidylserine decarboxylase. Phosphatidylserine, itself, is synthesized using a base-exchange reaction with phosphatidylcholine. This reaction is catalyzed by phosphatidylserine synthase which is located in the endoplasmic reticulum membrane.

Proteins:
Phosphatidylserine synthase 1 (PTDSS1, P48651); Phosphatidylserine decarboxylase proenzyme (PISD, Q9UG56); Ethanolamine-phosphate cytidylyltransferase (PCYT2, Q99447); Choline/ethanolaminephosphotransferase 1 (CEPT1, Q9Y6K0); Choline kinase alpha (CHKA, P35790)

Metabolites:
Adenosine diphosphate; Adenosine triphosphate; CDP-Ethanolamine; Carbon dioxide; Choline; Cytidine monophosphate; Cytidine triphosphate; DG(18:3(6Z,9Z,12Z)/22:5(4Z,7Z,10Z,13Z,16Z)/0:0); Ethanolamine; Hydrogen Ion; L-Serine; O-Phosphoethanolamine; PC(18:3(6Z,9Z,12Z)/22:5(4Z,7Z,10Z,13Z,16Z)); PE(18:3(6Z,9Z,12Z)/22:5(4Z,7Z,10Z,13Z,16Z)); PS(18:3(6Z,9Z,12Z)/22:5(4Z,7Z,10Z,13Z,16Z)); Pyrophosphate

Reactions and transport:
1. PC(18:3(6Z,9Z,12Z)/22:5(4Z,7Z,10Z,13Z,16Z)) + L-Serine => Choline + PS(18:3(6Z,9Z,12Z)/22:5(4Z,7Z,10Z,13Z,16Z)); catalysed by Phosphatidylserine synthase 1 (PTDSS1); EC 2.7.8.-
2. PS(18:3(6Z,9Z,12Z)/22:5(4Z,7Z,10Z,13Z,16Z)) => Carbon dioxide + PE(18:3(6Z,9Z,12Z)/22:5(4Z,7Z,10Z,13Z,16Z)); catalysed by Phosphatidylserine decarboxylase proenzyme (PISD)
3. Ethanolamine + Adenosine triphosphate => Adenosine diphosphate + Hydrogen Ion + O-Phosphoethanolamine; catalysed by Choline kinase alpha (CHKA); EC 2.7.1.82
4. Cytidine triphosphate + O-Phosphoethanolamine => CDP-Ethanolamine + Pyrophosphate; catalysed by Ethanolamine-phosphate cytidylyltransferase (PCYT2); EC 2.7.7.14
5. DG(18:3(6Z,9Z,12Z)/22:5(4Z,7Z,10Z,13Z,16Z)/0:0) + CDP-Ethanolamine => Cytidine monophosphate + PE(18:3(6Z,9Z,12Z)/22:5(4Z,7Z,10Z,13Z,16Z)); catalysed by Choline/ethanolaminephosphotransferase 1 (CEPT1)

Linked pathways:
Phosphatidylcholine Biosynthesis via PC(18:3(6Z,9Z,12Z)/22:5(4Z,7Z,10Z,13Z,16Z))

References:
PMID 22791820, PMID 10893425, PMID 19915674, PMID 1618328, PMID 16554811, PMID 15489334, PMID 9083101, PMID 14702039